One subsystem of filtered-Reactions.tbl (DriesClose/Validation-PaRMMoSaHN), a genome-scale metabolic model of an organism or community that the file does not name: 3 reactions and 3 genes.

1. ATP:L-aspartate 4-phosphotransferase, EC 2.7.2.4
   ATP + L-Aspartate <=> ADP + 4-Phospho-L-aspartate  (cytosol)
   Genes: EABAIN_04025

2. L-Aspartate-4-semialdehyde:NADP+ oxidoreductase (phosphorylating), EC 1.2.1.11
   Phosphate + NADP + L-Aspartate4-semialdehyde <=> H+ + NADPH + 4-Phospho-L-aspartate  (cytosol)
   Genes: EABAIN_08735

3. L-2,4-diaminobutyrate:2-oxoglutarate 4-aminotransferase, EC 2.6.1.76
   L-Glutamate + L-Aspartate4-semialdehyde <=> 2-Oxoglutarate + L-2,4-Diaminobutyrate  (cytosol)
   Genes: EABAIN_04320

Genes: EABAIN_04025, EABAIN_08735, EABAIN_04320

Subsystem: ectoine biosynthesis